Biotin biosynthesis in Shewanella sediminis
Subsystem of Shewanella_sediminis_HAW-EB3_SEED_model (yw595/SEED), a genome-scale metabolic model of Shewanella sediminis. It holds 4 reactions and 4 genes.

- L-Alanine + H+ + Pimeloyl-CoA → CoA + CO2 + 8-Amino-7-oxononanoate in the cytosol. 6-Carboxyhexanoyl-CoA:L-alanine C-carboxyhexanoyltransferase (EC 2.3.1.47), encoded by peg.2966.
- S-Adenosyl-L-methionine + 8-Amino-7-oxononanoate ⇌ 7-8-Diaminononanoate + S-Adenosyl-4-methylthio-2-oxobutanoate in the cytosol. S-Adenosyl-L-methionine:8-amino-7-oxononanoate aminotransferase (EC 2.6.1.62), encoded by peg.2968.
- ATP + CO2 + 7-8-Diaminononanoate → ADP + Phosphate + 3 H+ + Dethiobiotin in the cytosol. 7,8-Diaminononanoate:carbon-dioxide cyclo-ligase (EC 6.3.3.3), encoded by peg.2964.
- PPi + Biotinyl-5-AMP → ATP + H+ + BIOT in the cytosol. Biotin:CoA ligase (AMP-forming) (EC 6.2.1.11), encoded by peg.4608.

Genes: peg.2966, peg.4608, peg.2964, peg.2968